TCA cycle V (2-oxoglutarate synthase) in Phytophthora infestans
Subsystem of 16bestgem Phytophthora infestans, a genome-scale metabolic model of Phytophthora infestans. It holds 6 reactions and 21 genes.

reaction | equation | compartment | EC | gene rule | PMID
FUMHYDR-RXN: (S)-Malate hydro-lyase | (S)-malate <=> fumarate + H2O | cytosol | - | (PITG_06604T0) or (PITG_00117T0) or (PITG_19351T0) | -
RXN-14971 | an electron-transfer quinone + succinate <=> an electron-transfer quinol + fumarate | cytosol | - | (PITG_16480T0) or (PITG_18354T0) or (PITG_12905T0) or (PITG_10951T0 and PITG_17237T0) or (PITG_19547T0 and PITG_19550T0) or (PITG_11138T0) | -
ISOCITDEH-RXN: IDH (ambiguous) | D-threo-isocitrate + NADP+ <=> 2-oxoglutarate + CO2 + NADPH | cytosol | - | (PITG_23158T0 and PITG_07056T0) or (PITG_07056T0) or (PITG_23158T0) | -
MALATE-DEH-RXN: (S)-malate:NAD+ oxidoreductase | (S)-malate + NAD+ <=> oxaloacetate + NADH + H+ | cytosol | - | (PITG_13614T0) or (PITG_15476T0) or (PITG_11088T0) or (PITG_03916T0) or (PITG_21153T0) | -
CITSYN-RXN: Citrate oxaloacetate-lyase ((pro-3S)-CH2COO- -> acetyl-CoA) | acetyl-CoA + H2O + oxaloacetate => citrate + CoA + H+ | cytosol | - | PITG_02049T0 | -
SUCCCOASYN-RXN: Succinate:CoA ligase (ADP-forming) | succinate + CoA + ATP <=> succinyl-CoA + ADP + phosphate | cytosol | - | (PITG_08881T0) or (PITG_02026T0) | -

Genes: PITG_02049T0, PITG_06604T0, PITG_00117T0, PITG_19351T0, PITG_23158T0, PITG_07056T0, PITG_13614T0, PITG_15476T0, PITG_11088T0, PITG_03916T0, PITG_21153T0, PITG_16480T0, PITG_18354T0, PITG_12905T0, PITG_10951T0, PITG_17237T0, PITG_19547T0, PITG_19550T0, PITG_11138T0, PITG_08881T0, PITG_02026T0